One subsystem of iCN718 strain model 470.1576, a genome-scale metabolic model of Acinetobacter baumannii strain 470.1576: 9 reactions and 13 genes.

- Dodecanoyl-ACP + FADH2 + O2 <-> Acyl carrier protein + Beta hydroxy dodecanoic acid + FAD in the cytosol. TAM2, encoded by ABAYE2014.
- Dodecanoyl-ACP + O2 + Rubredoxin reduced <-> Acyl carrier protein + Beta hydroxy dodecanoic acid + Rubredoxin oxidized in the cytosol. TAM1, encoded by ABAYE2014.
- O2 + Rubredoxin reduced + Tetradecanoyl-ACP <-> Acyl carrier protein + Beta hydroxy tetradecanoic acid + Rubredoxin oxidized in the cytosol. TAM3, encoded by ABAYE2014.
- FADH2 + O2 + Tetradecanoyl-ACP <-> Acyl carrier protein + Beta hydroxy tetradecanoic acid + FAD in the cytosol. TAM4, encoded by ABAYE2014.
- NADH + 2 Rubredoxin oxidized <-> H+ + NAD+ + 2 Rubredoxin reduced in the cytosol. Rubredoxin oxidoreductase, encoded by ABAYE2799 or ABAYE2843.
- Alkane + O2 + Rubredoxin reduced <-> Primary alcohol + Rubredoxin oxidized in the cytosol. TAM5, encoded by ABAYE2014.
- NAD+ + Primary alcohol <-> Aldehyde + NADH in the cytosol. ALCDHYD, encoded by ABAYE0763 or ABAYE1463 or ABAYE1522 or ABAYE1861 or p2ABAYE0004 or p3ABAYE0020 or p3ABAYE0024.
- Aldehyde + NAD+ <-> 0.041 Beta hydroxy dodecanoic acid + 0.015 Decanoic acid + 0.048 Dodecanoic acid + 0.017 Heptadecanoic acid + 0.016 Heptadecenoic acid + 0.281 Hexadecanoic acid + 0.192 Hexadecenoic acid + NADH + 0.008 Octadecanoic acid + 0.375 Octadecenoic acid + 0.003 Pentadecanoic acid + 0.003 Tetradecanoic acid in the cytosol. ALDDHYD, encoded by ABAYE1028 or ABAYE1460 or ABAYE2837.
- NADPH + Rubredoxin oxidized <-> H+ + NADP+ + Rubredoxin reduced in the cytosol. FDR, encoded by ABAYE2843.

Subsystem: Fatty acid metabolism